Pathway: Two-component system - Synechococcus sp. LA31
KEGG pathway synl02020
Organism: Synechococcus sp. LA31 (Prokaryotes > Bacteria > Cyanobacteriota > Synechococcus)
Genes are placed on KEGG's reference pathway by orthology. The organism may not use every step.
Only part of this genome's gene assignments is listed here.
Class: Environmental Information Processing > Signal transduction

Two-component signal transduction systems enable bacteria to sense, respond, and adapt to changes in their environment or in their intracellular state. Each two-component system consists of a sensor protein-histidine kinase (HK) and a response regulator (RR). In the prototypical two-component pathway, the sensor HK phosphorylates its own conserved His residue in response to a signal(s) in the environment. Subsequently, the phosphoryl group of HK is transferred onto a specific Asp residue on the RR. The activated RR can then effect changes in cellular physiology, often by regulating gene expression. Two-component pathways thus often enable cells to sense and respond to stimuli by inducing changes in transcription.

[Interactions and regulation (reference wiring, genes placed by orthology)]
* Orthophosphate is linked to KJJ24_05805 [phoR] (relation type not given).
* Potassium cation is linked to KJJ24_12935 [envZ] (relation type not given).
* Nickel is linked to KJJ24_01680 [nrsS] (relation type not given).

[Genes]
* wecB (KJJ24_07540): (GenBank) UDP-N-acetylglucosamine 2-epimerase (non-hydrolyzing) [K01791; EC 5.1.3.14]
* glnA (KJJ24_03725): (GenBank) type I glutamate--ammonia ligase [K01915; EC 6.3.1.2]
* KJJ24_04015: glutamine synthetase III [K01915; EC 6.3.1.2]
* KJJ24_05760: glutamine synthetase III [K01915; EC 6.3.1.2]
* KJJ24_07695: COX15/CtaA family protein [K02259; EC 1.17.99.9]
* dnaA (KJJ24_02135): chromosomal replication initiator protein [K02313]
* KJJ24_03860: M15 family metallopeptidase [K07260; EC 3.4.17.14]
* KJJ24_05805: HAMP domain-containing histidine kinase [K07636; EC 2.7.13.3]
* KJJ24_12935: histidine kinase [K07638; EC 2.7.13.3]
* KJJ24_14655: PAS domain-containing protein [K07769; EC 2.7.13.3]
* KJJ24_07210: histidine kinase [K08479; EC 2.7.13.3]
* KJJ24_03835: D-alanyl-D-alanine dipeptidase [K08641; EC 3.4.13.22]
* KJJ24_05855: phosphatase PAP2 family protein [K09474; EC 3.1.3.2]
* KJJ24_03850: fatty acid desaturase [K10255; EC 1.14.19.23, 1.14.19.45]
* KJJ24_01680: two-component sensor histidine kinase [K11328; EC 2.7.13.3]
* KJJ24_03345: metal ABC transporter ATP-binding protein [K11603; EC 7.2.2.5]
* KJJ24_09600: low molecular weight phosphotyrosine protein phosphatase [K25307; EC 3.1.3.48]
